Glycerolipid metabolism - Synechococcus sp. KORDI-100
KEGG pathway synk00561
Organism: Synechococcus sp. KORDI-100 (Prokaryotes > Bacteria > Cyanobacteriota > Synechococcus)
The steps and any description are KEGG's general ones. This genome's genes are matched to them by orthology.
Only part of this genome's gene assignments is listed here.
Class: Metabolism > Lipid metabolism

Acylglycerol degradation (module M00098, partly present):
(1) Triacylglycerol => 1,2-Diacyl-sn-glycerol. Triacylglycerol + H2O <=> 1,2-Diacyl-sn-glycerol + Fatty acid (R02250, EC 3.1.1.3). Catalysed by triacylglycerol lipase: KR100_10960.
(2) 1,2-Diacyl-sn-glycerol => 1-Acylglycerol. 1,2-Diacyl-sn-glycerol + H2O <=> 1-Acylglycerol + Fatty acid (R02687, EC 3.1.1.3). Catalysed by triacylglycerol lipase: KR100_10960.
(3) 1-Acylglycerol => Glycerol. Reaction R01351.

Sulfoquinovosyldiacylglycerol (SQDG) biosynthesis, glucose-1P => SQDG (module M01048, partly present):
(1) D-Glucose 1-phosphate => UDP-glucose. UTP + D-Glucose 1-phosphate <=> Diphosphate + UDP-glucose (R00289, EC 2.7.7.9). Catalysed by UTP---glucose-1-phosphate uridylyltransferase: KR100_14865.
(2) UDP-glucose => UDP-6-sulfoquinovose. UDP-glucose + Sulfite <=> UDP-6-sulfoquinovose + H2O (R05775, EC 3.13.1.1). Catalysed by UDP-sulfoquinovose synthase: KR100_01080.
(3) UDP-6-sulfoquinovose + 1,2-Diacyl-sn-glycerol => Sulfoquinovosyldiacylglycerol. Reaction R06867.

Further reactions:
1-Acyl-sn-glycerol 3-phosphate => Phosphatidate. Phosphatidate + CoA <=> 1-Acyl-sn-glycerol 3-phosphate + Acyl-CoA (R02241, EC 2.3.1.51). Catalysed by 1-acyl-sn-glycerol-3-phosphate acyltransferase: KR100_14785.
Glycerol => sn-Glycerol 3-phosphate. ATP + Glycerol <=> ADP + sn-Glycerol 3-phosphate (R00847, EC 2.7.1.30). Catalysed by glycerol kinase: KR100_03970.
Acyl phosphate + sn-Glycerol 3-phosphate => 1-Acyl-sn-glycerol 3-phosphate. Acyl phosphate + sn-Glycerol 3-phosphate <=> 1-Acyl-sn-glycerol 3-phosphate + Orthophosphate (R12241, EC 2.3.1.275). Catalysed by acyl phosphate:glycerol-3-phosphate acyltransferase: KR100_13050.
1,2-Diacyl-sn-glycerol => Phosphatidate. ATP + 1,2-Diacyl-sn-glycerol <=> ADP + Phosphatidate (R02240, EC 2.7.1.107). Catalysed by diacylglycerol kinase (ATP): KR100_15085.
1,2-Diacyl-sn-glycerol => 3-D-Glucosyl-1,2-diacylglycerol. UDP-glucose + 1,2-Diacyl-sn-glycerol <=> UDP + 3-D-Glucosyl-1,2-diacylglycerol (R02689, EC 2.4.1.336). Catalysed by 1,2-diacylglycerol 3-beta-glucosyltransferase: KR100_01120.
3-D-Glucosyl-1,2-diacylglycerol <=> 1,2-Diacyl-3-beta-D-galactosyl-sn-glycerol (R11080, EC 5.1.3.34). Catalysed by monoglucosyldiacylglycerol epimerase: KR100_04850.
D-Glyceraldehyde <=> D-Glycerate. D-Glyceraldehyde + NAD+ + H2O <=> D-Glycerate + NADH + H+ (R01752, EC 1.2.1.3). Catalysed by aldehyde dehydrogenase (NAD+): KR100_03955.
D-Glycerate => 3-Phospho-D-glycerate. ATP + D-Glycerate <=> ADP + 3-Phospho-D-glycerate (R01514, EC 2.7.1.31). Catalysed by D-glycerate 3-kinase: KR100_08535.
Acyl-[acyl-carrier protein] => Acyl phosphate. Acyl-[acyl-carrier protein] + Orthophosphate <=> Acyl phosphate + Acyl-carrier protein (R12240, EC 2.3.1.274). Catalysed by phosphate acyltransferase: KR100_14770.
